Sphingolipid metabolism in Dielma fastidiosa
Subsystem of Dielma_fastidiosa_AF31 (FreilichLab/Supplementary_methanogenesis), a genome-scale metabolic model of Dielma fastidiosa. It holds 4 reactions and 3 genes.
The model file names no subsystems; reactions are grouped by the subsystem or pathway that their identifiers have in BiGG, VMH, KEGG or MetaCyc, so a group may be only a fragment of its pathway.

reaction | equation | compartment | EC | gene rule | PMID
rxn02409_c0: beta-D-Galactosyl-1,4-beta-D-glucosylceramide galactohydrolase | H2O + LacCer <=> beta D-Galactose + Glucocerebroside | cytosol_0 | 3.2.1.23 | fig_6666666_901742_peg_1048 | -
rxn11567_c0: beta-D-Galactosyl-1,4-beta-D-glucosylceramide galactohydrolase | H2O + LacCer <=> Galactose + Glucocerebroside | cytosol_0 | 3.2.1.23 | fig_6666666_901742_peg_1048 | -
rxn01844_c0: Sphingomyelin cholinephosphohydrolase | H2O + Sphingomyelin <=> Phosphocholine + Ceramide | cytosol_0 | 3.1.4.12 | fig_6666666_901742_peg_2413 | -
rxn02821_c0: Acylneuraminyl hydrolase | Neu5Ac + Cerebroside <=> H2O + GM4 | cytosol_0 | 3.2.1.18 | fig_6666666_901742_peg_3052 | -